Aminobenzoate degradation in Propionibacterium acnes ATCC 11828
Subsystem of Path2Models BMID000000142458, a genome-scale metabolic model of Propionibacterium acnes ATCC 11828. It holds 4 reactions and 3 genes.
The model assigns no subsystems; reactions are grouped by the KEGG pathway of their KEGG reaction, so a group may be only a fragment of its pathway. Arrows are two-way because the pipeline did not curate directions.

reaction | equation | compartment | EC | gene rule | PMID
MNXR1863_i: (S)-3-Hydroxybutanoyl-CoA hydro-lyase | H2O + crotonoyl-CoA(4-) <-> (S)-3-hydroxybutanoyl-CoA(4-) | intracellular | 4.2.1.-, 4.2.1.116, 4.2.1.17, 4.2.1.55 | TIIST44_02280 | -
MNXR6101_i: Anthranilate,NADH:oxygen oxidoreductase (1,2-hydroxylating, deaminating, decarboxylating) | 3 H(+) + NADH(2-) + anthranilate + dioxygen <-> CO(2) + NH4(+) + catechol + NAD(+) | intracellular | 1.14.12.1 | TIIST44_00735 | -
MNXR5836_i: Anthranilate,NADPH:oxygen oxidoreductase (1,2-hydroxylating, deaminating, decarboxylating) | 3 H(+) + anthranilate + dioxygen + NADPH <-> CO(2) + NH4(+) + catechol + NADP(+) | intracellular | 1.14.12.1 | TIIST44_00735 | -
MNXR9831_i: Acylamide aminohydrolase | H2O + benzamide <-> NH4(+) + benzoate | intracellular | 3.5.1.13, 3.5.1.4, 3.5.5.1 | TIIST44_03045 | -

Genes: TIIST44_02280, TIIST44_00735, TIIST44_03045